Shewanella_halifaxensis_HAW-EB4_SEED_model (yw595/SEED): Macromolecule biosynthesis
Organism: Shewanella halifaxensis
3 reactions and 101 genes.

1. Protein biosynthesis (rxn13782)
   → Protein biosynthesis  (cytosol)
   Genes: peg.856 and peg.4331 and peg.4332 and peg.2917 and peg.1903 and peg.1904 and peg.454 and peg.455 and peg.4048 and peg.2378 and peg.4264 and peg.3386 and peg.3130 and peg.1066 and peg.2126 and peg.2128 and peg.2129 and peg.3851 and peg.3852 and peg.3854 and peg.1104 and peg.3114 and peg.2017 and peg.27 and peg.4511 and peg.1864 and peg.2328 and peg.3108 and peg.1197 and peg.2499 and peg.4301 and peg.4303 and peg.4304 and peg.4305 and peg.4306 and peg.4308 and peg.4309 and peg.4310 and peg.4311 and peg.4312 and peg.4313 and peg.4314 and peg.4315 and peg.4316 and peg.4317 and peg.4318 and peg.4319 and peg.4320 and peg.4321 and peg.4322 and peg.4323 and peg.4324 and peg.4325 and peg.4326 and peg.4327 and peg.4328 and peg.6 and peg.7 and peg.4337 and peg.4338 and peg.1448 and peg.1304 and peg.1622 and peg.1008 and peg.3861 and peg.3862 and peg.3302 and peg.1194 and peg.4051 and peg.1164 and peg.1161 and peg.959 and peg.960

2. DNA replication (rxn13783)
   → DNA replication  (cytosol)
   Genes: (peg.2418 and peg.3829 and peg.3831 and peg.4050 and peg.3388 and peg.2751 and peg.2752 and peg.1689 and peg.571 and peg.1674 and peg.2709 and peg.2711 and peg.2493 and peg.2147 and peg.1064 and peg.668 and peg.2449) or (peg.3115 and peg.3829 and peg.3831 and peg.4050 and peg.3388 and peg.2751 and peg.2752 and peg.1689 and peg.571 and peg.1674 and peg.2709 and peg.2711 and peg.2493 and peg.2147 and peg.1064 and peg.668 and peg.2449)

3. RNA transcription (rxn13784)
   → RNA transcription  (cytosol)
   Genes: peg.1063 and peg.4333 and peg.4334 and peg.1805 and peg.1163 and peg.1145 and peg.3306 and peg.4510 and peg.4302 and peg.339